ecModel (SysBioChalmers/EnzymeConstrained_humanModels): Fatty acid desaturation (even-chain)
Organism: Homo sapiens
12 reactions and 6 genes.
The model file names no subsystems; reactions are grouped by the subsystem or pathway that their identifiers have in BiGG, VMH, KEGG or MetaCyc, so a group may be only a fragment of its pathway.

1. (arm) (arm_HMR_2281)
   H+ + myristoyl-CoA + NADPH + O2 -> pmet_HMR_2281  (cytosol)
   Genes: SCD or SCD5

2. (arm) (arm_HMR_2282)
   H+ + myristoyl-CoA + NADPH + O2 -> pmet_HMR_2282  (cytosol)
   Genes: SCD or SCD5

3. (arm) (arm_HMR_2284)
   H+ + myristoyl-CoA + NADPH + O2 -> pmet_HMR_2284  (cytosol)
   Genes: SCD or SCD5

4. (arm) (arm_HMR_2286)
   H+ + NADPH + O2 + palmitoyl-CoA -> pmet_HMR_2286  (cytosol)
   Genes: SCD or SCD5

5. (arm) (arm_HMR_2287)
   H+ + NADPH + O2 + palmitoyl-CoA -> pmet_HMR_2287  (cytosol)
   Genes: SCD or SCD5

6. (arm) (arm_HMR_2292)
   H+ + NADPH + O2 + stearoyl-CoA -> pmet_HMR_2292  (cytosol)
   Genes: SCD or SCD5

7. (arm) (arm_HMR_2293)
   H+ + NADPH + O2 + stearoyl-CoA -> pmet_HMR_2293  (cytosol)
   Genes: SCD or SCD5

8. (arm) (arm_HMR_2294)
   H+ + NADPH + O2 + stearoyl-CoA -> pmet_HMR_2294  (cytosol)
   Genes: SCD or SCD5 or FADS6

9. (arm) (arm_HMR_2295)
   H+ + NADPH + O2 + stearoyl-CoA -> pmet_HMR_2295  (cytosol)
   Genes: SCD or SCD5

10. (arm) (arm_HMR_2296)
   H+ + NADPH + O2 + stearoyl-CoA -> pmet_HMR_2296  (cytosol)
   Genes: SCD or SCD5

11. (arm) (arm_HMR_2359)
   H+ + NADPH + O2 + oleoyl-CoA -> pmet_HMR_2359  (cytosol)
   Genes: FADS2 or FADS1 or FADS3

12. (arm) (arm_HMR_2365)
   (8Z,11Z)-eicosadienoyl-CoA + H+ + NADPH + O2 -> pmet_HMR_2365  (cytosol)
   Genes: FADS2 or FADS1 or FADS3